filtered-Reactions.tbl (DriesClose/Validation-PaRMMoSaHN): fatty acid beta-oxidation VI (peroxisome)
Organism: an organism or community that the file does not name
24 reactions and 3 genes.

reaction | equation | compartment | EC | gene rule | PMID
rxn00598_c0: Succinyl-CoA:acetyl-CoA C-acyltransferase | CoA + 3-Oxoadipyl-CoA -> Acetyl-CoA + Succinyl-CoA | cytosol | 2.3.1.9, 2.3.1.16 | HFBJIN_02335 or HFBJIN_18645 | -
rxn00676_c0: acetyl-CoA:propanoyl-CoA 2-C-acetyltransferase | Acetyl-CoA + Propionyl-CoA <-> CoA + 2-Methylacetoacetyl-CoA | cytosol | 2.3.1.9, 2.3.1.16 | HFBJIN_02335 or HFBJIN_18645 | -
rxn00874_c0: butanoyl-CoA:acetyl-CoA C-butanoyltransferase | Acetyl-CoA + Butyryl-CoA <-> CoA + 3-Oxohexanoyl-CoA | cytosol | 2.3.1.9, 2.3.1.16 | HFBJIN_02335 or HFBJIN_18645 | -
rxn02680_c0: Octanoyl-CoA:acetyl-CoA C-acyltransferase | Acetyl-CoA + Octanoyl-CoA <-> CoA + 3-Oxodecanoyl-CoA | cytosol | 2.3.1.9, 2.3.1.16 | HFBJIN_02335 or HFBJIN_18645 | -
rxn02804_c0: myristoyl-CoA:acetylCoA C-myristoyltransferase | Acetyl-CoA + Myristoyl-CoA <-> CoA + 3-Oxopalmitoyl-CoA | cytosol | 2.3.1.9, 2.3.1.16 | HFBJIN_02335 or HFBJIN_18645 | -
rxn03243_c0: Decanoyl-CoA:acetyl-CoA C-acyltransferase | Acetyl-CoA + Decanoyl-CoA <-> CoA + 3-Oxododecanoyl-CoA | cytosol | 2.3.1.9, 2.3.1.16 | HFBJIN_02335 or HFBJIN_18645 | -
rxn03248_c0: Hexanoyl-CoA:acetyl-CoA C-acyltransferase | Acetyl-CoA + Hexanoyl-CoA <-> CoA + 3-Oxooctanoyl-CoA | cytosol | 2.3.1.9, 2.3.1.16 | HFBJIN_02335 or HFBJIN_18645 | -
rxn03796_c0: rxn03796 | CoA + Benzoyl acetyl-CoA <-> H+ + Acetyl-CoA + Benzoyl-CoA | cytosol | 2.3.1.9, 2.3.1.16 | HFBJIN_02335 or HFBJIN_18645 | -
rxn05831_c0: Acyl-CoA:acetyl-CoA C-acyltransferase | Acetyl-CoA + Acyl-CoA <-> CoA + 3-Oxoacyl-CoA | cytosol | 2.3.1.9, 2.3.1.16 | HFBJIN_02335 or HFBJIN_18645 | -
rxn06510_c0: Lauroyl-CoA:acetyl-CoA C-acyltransferase | Acetyl-CoA + Lauroyl-CoA <-> CoA + 3-Oxotetradecanoyl-CoA | cytosol | 2.3.1.9, 2.3.1.16 | HFBJIN_02335 or HFBJIN_18645 | -
rxn07681_c0: rxn07681 | Acetyl-CoA + OPC6-CoA <-> CoA + 3-Oxo-OPC8-CoA | cytosol | 2.3.1.9, 2.3.1.16 | HFBJIN_02335 or HFBJIN_18645 | -
rxn07685_c0: rxn07685 | Acetyl-CoA + OPC4-CoA <-> CoA + 3-Oxo-OPC6-CoA | cytosol | 2.3.1.9, 2.3.1.16 | HFBJIN_02335 or HFBJIN_18645 | -
rxn07689_c0: rxn07689 | Acetyl-CoA + (+)-7-Isojasmonic acid CoA <-> CoA + 3-Oxo-OPC4-CoA | cytosol | 2.3.1.9, 2.3.1.16 | HFBJIN_02335 or HFBJIN_18645 | -
rxn07727_c0: rxn07727 | Acetyl-CoA + (4Z,7Z,10Z,13Z,16Z,19Z)-Docosahexaenoyl-CoA <-> CoA + (6Z,9Z,12Z,15Z,18Z,21Z)-3-Oxotetracosahexa-6,9,12,15,18,21-enoyl-CoA | cytosol | 2.3.1.9, 2.3.1.16 | HFBJIN_02335 or HFBJIN_18645 | -
rxn07743_c0: rxn07743 | Acetyl-CoA + (4Z,7Z,10Z,13Z,16Z)-Docosapentaenoyl-CoA <-> CoA + (6Z,9Z,12Z,15Z,18Z)-3-Oxotetracosapenta-6,9,12,15,18-enoyl-CoA | cytosol | 2.3.1.9, 2.3.1.16 | HFBJIN_02335 or HFBJIN_18645 | -
rxn07880_c0: 7-methyl-3-oxo-6-octenoyl-CoA:acetyl-CoA C-acyltransferase | CoA + 7-Methyl-3-oxo-6-octenoyl-CoA <-> Acetyl-CoA + 5-Methylhex-4-enoyl-CoA | cytosol | 2.3.1.9, 2.3.1.16 | HFBJIN_02335 or HFBJIN_18645 | -
rxn07884_c0: 3-methylcrotonyl-CoA:acetyl-CoA C-acyltransferase | CoA + 5-Methyl-3-oxo-4-hexenoyl-CoA <-> H+ + Acetyl-CoA + Dimethylacryloyl-CoA | cytosol | 2.3.1.9, 2.3.1.16 | HFBJIN_02335 or HFBJIN_18645 | -
rxn03288_c0: acetyl-CoA C-acyltransferase, putative / 3-ketoacyl-CoA thiolase, putative | CoA + 3alpha,7alpha-Dihydroxy-5beta-24-oxocholestanoyl-CoA -> Propionyl-CoA + Chenodeoxyglycocholoyl-CoA | cytosol | 2.3.1.9, 2.3.1.16 | HFBJIN_02335 or HFBJIN_18645 | -
rxn08767_c0: 3-ketoacyl-CoA thiolase | CoA + 3-Oxostearoyl-CoA -> H+ + Acetyl-CoA + Palmitoyl-CoA | cytosol | 2.3.1.9, 2.3.1.16 | HFBJIN_02335 or HFBJIN_18645 | -
rxn09476_c0: acyl-CoA oxidase (hexadecanoyl-CoA), peroxisomal | O2 + Palmitoyl-CoA -> H2O2 + (2E)-Hexadecenoyl-CoA | cytosol | 1.3.3.6 | HFBJIN_02665 | -
rxn09475_c0: acyl-CoA oxidase (octadecanoyl-CoA), peroxisomal | H+ + O2 + strcoa -> H2O2 + (2E)-Octadecenoyl-CoA | cytosol | 1.3.3.6 | HFBJIN_02665 | -
rxn09477_c0: acyl-CoA oxidase | O2 + Myristoyl-CoA -> H2O2 + (2E)-Tetradecenoyl-CoA | cytosol | 1.3.3.6 | HFBJIN_02665 | -
rxn09478_c0: acyl-CoA oxidase (dodecanoyl-CoA), peroxisomal | O2 + Lauroyl-CoA -> H2O2 + (2E)-Dodecenoyl-CoA | cytosol | 1.3.3.6 | HFBJIN_02665 | -
rxn09479_c0: acyl-CoA oxidase (decanoyl-CoA), peroxisomal | O2 + Decanoyl-CoA -> H2O2 + (2E)-Decenoyl-CoA | cytosol | 1.3.3.6 | HFBJIN_02665 | -

Genes: HFBJIN_02335, HFBJIN_18645, HFBJIN_02665